One subsystem of Path2Models BMID000000140466, a genome-scale metabolic model of Macaca mulatta: 39 reactions and 50 genes.
The model assigns no subsystems; reactions are grouped by the KEGG pathway of their KEGG reaction, so a group may be only a fragment of its pathway. Arrows are two-way because the pipeline did not curate directions.

1. succinyl-CoA:acetoacetate CoA-transferase, EC 2.8.3.5
   acetoacetate + succinyl-CoA(5-) ⇌ acetoacetyl-CoA(4-) + succinate(2-)  (intracellular)
   Genes: OXCT1
   KEGG R00410

2. Acetyl-CoA:acetyl-CoA C-acetyltransferase, EC 2.3.1.16, 2.3.1.9
   CoA + acetoacetyl-CoA(4-) ⇌ 2 acetyl-CoA(4-)  (intracellular)
   Genes: ACAT1 or LOC708750
   KEGG R00238

3. acetyl-CoA:acetoacetyl-CoA C-acetyltransferase (thioester-hydrolysing, carboxymethyl-forming), EC 2.3.3.10, 4.1.3.5
   H(+) + CoA + (3S)-3-hydroxy-3-methylglutaryl-CoA(5-) ⇌ acetoacetyl-CoA(4-) + H2O + acetyl-CoA(4-)  (intracellular)
   Genes: HMGCS1 or HMGCS2
   KEGG R01978

4. (S)-3-hydroxy-3-methylglutaryl-CoA acetoacetate-lyase (acetyl-CoA-forming), EC 4.1.3.4
   acetoacetate + acetyl-CoA(4-) ⇌ (3S)-3-hydroxy-3-methylglutaryl-CoA(5-)  (intracellular)
   Genes: HMGCL or HMGCLL1
   KEGG R01360

5. (S)-3-Hydroxy-3-methylglutaryl-CoA hydro-lyase (trans-3-methylglutaconyl-CoA-forming), EC 4.2.1.18
   H2O + 3-methylglutaconyl-CoA ⇌ (3S)-3-hydroxy-3-methylglutaryl-CoA(5-)  (intracellular)
   Genes: AUH
   KEGG R02085

6. acetyl-CoA:propanoyl-CoA 2-C-acetyltransferase, EC 2.3.1.16, 2.3.1.9
   CoA + 2-methylacetoacetyl-CoA(4-) ⇌ acetyl-CoA(4-) + propionyl-CoA(4-)  (intracellular)
   Genes: ACAA1 or HADHB or ACAA2
   KEGG R00927

7. Propanoyl-CoA:carbon-dioxide ligase (ADP-forming), EC 6.4.1.3
   H(+) + (S)-methylmalonyl-CoA(5-) + ADP + phosphate ⇌ ATP + bicarbonate + propionyl-CoA(4-)  (intracellular)
   Genes: PCCA or PCCB
   KEGG R01859

8. 3-Methylcrotonoyl-CoA:carbon-dioxide ligase (ADP-forming), EC 6.4.1.4
   H(+) + ADP + phosphate + 3-methylglutaconyl-CoA ⇌ ATP + 3-methylbut-2-enoyl-CoA + bicarbonate  (intracellular)
   Genes: MCCC2 or MCCC1
   KEGG R04138

9. 3-Hydroxyisopentyl-CoA hydro-lyase, EC 4.2.1.17
   H2O + 3-methylbut-2-enoyl-CoA ⇌ 3-hydroxyisovaleryl-CoA  (intracellular)
   Genes: HADHA or EHHADH or ECHS1
   KEGG R04137

10. 3-methylbutanoyl-CoA:(acceptor) 2,3-oxidoreductase, EC 1.3.8.4, 1.3.8.7, 1.3.99.10, 1.3.99.3
   H(+) + isovaleryl-CoA + FAD ⇌ H(+) + FADH2 + 3-methylbut-2-enoyl-CoA  (intracellular)
   Genes: IVD or ACADM
   KEGG R04095

11. (S)-Methylmalonate semialdehyde:NAD+ oxidoreductase (CoA-propanoylating), EC 1.2.1.27
   CoA + NAD(+) + (S)-methylmalonate semialdehyde ⇌ NADH(2-) + CO(2) + propionyl-CoA(4-)  (intracellular)
   Genes: ALDH6A1
   KEGG R00935

12. R07603, EC 1.2.4.4
   2 H(+) + (S)-3-methyl-2-oxovalerate + Thiamine diphosphate ⇌ CO(2) + 2-Methyl-1-hydroxybutyl-TPP  (intracellular)
   Genes: BCKDHA or BCKDHB
   KEGG R07603

13. R07604, EC 1.2.4.4
   H(+) + [Dihydrolipoyllysine-residue (2-methylpropanoyl)transferase] S-(2-methylbutanoyl)dihydrolipoyllysine + Thiamine diphosphate ⇌ 2-Methyl-1-hydroxybutyl-TPP + Enzyme N6-(lipoyl)lysine  (intracellular)
   Genes: BCKDHA or BCKDHB
   KEGG R07604

14. enzyme N6-(dihydrolipoyl)lysine:NAD+ oxidoreductase, EC 1.8.1.4
   H(+) + NADH(2-) + Enzyme N6-(lipoyl)lysine ⇌ dihydrolipoylprotein + NAD(+)  (intracellular)
   Genes: DLD or OGDH or DLST or OGDHL
   KEGG R07618

15. (S)-2-methylbutanoyl-CoA:enzyme N6-(dihydrolipoyl)lysine S-(2-methylbutanoyl)transferase, EC 2.3.1.168
   dihydrolipoylprotein + 2-methylbutanoyl-CoA ⇌ CoA + [Dihydrolipoyllysine-residue (2-methylpropanoyl)transferase] S-(2-methylbutanoyl)dihydrolipoyllysine  (intracellular)
   Genes: DBT
   KEGG R03174

16. 2-methylpropanoyl-CoA:enzyme N6-(dihydrolipoyl)lysine S-(2-methylpropanoyl)transferase, EC 2.3.1.168
   dihydrolipoylprotein + isobutyryl-CoA ⇌ CoA + [Dihydrolipoyllysine-residue (2-methylpropanoyl)transferase] S-(2-methylpropanoyl)dihydrolipoyllysine  (intracellular)
   Genes: DBT
   KEGG R02662

17. R07600, EC 1.2.4.4
   H(+) + [Dihydrolipoyllysine-residue (2-methylpropanoyl)transferase] S-(2-methylpropanoyl)dihydrolipoyllysine + Thiamine diphosphate ⇌ 2-Methyl-1-hydroxypropyl-TPP + Enzyme N6-(lipoyl)lysine  (intracellular)
   Genes: BCKDHA or BCKDHB
   KEGG R07600

18. R07599, EC 1.2.4.4
   2 H(+) + 3-methyl-2-oxobutanoate + Thiamine diphosphate ⇌ CO(2) + 2-Methyl-1-hydroxypropyl-TPP  (intracellular)
   Genes: BCKDHA or BCKDHB
   KEGG R07599

19. R07601, EC 1.2.4.4
   2 H(+) + 4-methyl-2-oxopentanoate + Thiamine diphosphate ⇌ CO(2) + 3-Methyl-1-hydroxybutyl-TPP  (intracellular)
   Genes: BCKDHA or BCKDHB
   KEGG R07601

20. R07602, EC 1.2.4.4
   H(+) + [Dihydrolipoyllysine-residue (2-methylpropanoyl)transferase] S-(3-methylbutanoyl)dihydrolipoyllysine + Thiamine diphosphate ⇌ 3-Methyl-1-hydroxybutyl-TPP + Enzyme N6-(lipoyl)lysine  (intracellular)
   Genes: BCKDHA or BCKDHB
   KEGG R07602

21. 3-methylbutanoyl-CoA:enzyme N6-(dihydrolipoyl)lysine S-(3-methylbutanoyl)transferase, EC 2.3.1.168
   dihydrolipoylprotein + isovaleryl-CoA ⇌ CoA + [Dihydrolipoyllysine-residue (2-methylpropanoyl)transferase] S-(3-methylbutanoyl)dihydrolipoyllysine  (intracellular)
   Genes: DBT
   KEGG R04097

22. 3-Hydroxy-2-methylpropanoate:NAD+ oxidoreductase, EC 1.1.1.31, 1.1.1.35
   3-hydroxy-2-isobutyrate + NAD(+) ⇌ H(+) + NADH(2-) + (S)-methylmalonate semialdehyde  (intracellular)
   Genes: HADH or EHHADH or HIBADH
   KEGG R05066

23. (S)-Methylmalonate semialdehyde:oxygen oxidoreductase, EC 1.2.3.1
   H2O + dioxygen + (S)-methylmalonate semialdehyde ⇌ H(+) + methylmalonate(2-) + hydrogen peroxide  (intracellular)
   Genes: AOX1 or AOX4 or AOX2
   KEGG R03871

24. (S)-Methylmalonate semialdehyde:NAD+ oxidoreductase, EC 1.2.1.3
   H2O + NAD(+) + (S)-methylmalonate semialdehyde ⇌ 2 H(+) + NADH(2-) + methylmalonate(2-)  (intracellular)
   Genes: ALDH9A1 or ALDH7A1 or ALDH3A2 or ALDH2 or LOC716090 or ALDH1B1
   KEGG R03869

25. (2S,3S)-3-hydroxy-2-methylbutanoyl-CoA:NAD+ oxidoreductase, EC 1.1.1.178, 1.1.1.35
   H(+) + NADH(2-) + 2-methylacetoacetyl-CoA(4-) ⇌ (2S,3S)-3-hydroxy-2-methylbutanoyl-CoA(4-) + NAD(+)  (intracellular)
   Genes: HADH or HSD17B10 or EHHADH
   KEGG R04203

26. (2S,3S)-3-Hydroxy-2-methylbutanoyl-CoA hydro-liase, EC 4.2.1.17
   H2O + 2-methylbut-2-enoyl-CoA ⇌ (2S,3S)-3-hydroxy-2-methylbutanoyl-CoA(4-)  (intracellular)
   Genes: HADHA or EHHADH or ECHS1
   KEGG R04204

27. L-leucine:NAD+ oxidoreductase (deaminating), EC 1.4.1.9
   H(+) + NADH(2-) + NH4(+) + 4-methyl-2-oxopentanoate ⇌ L-leucine zwitterion + H2O + NAD(+)  (intracellular)
   Genes: BCAT1 or BCAT2
   KEGG R01088

28. L-Leucine:2-oxoglutarate aminotransferase, EC 2.6.1.42, 2.6.1.6, 2.6.1.67
   4-methyl-2-oxopentanoate + L-glutamate ⇌ L-leucine zwitterion + 2-oxoglutarate  (intracellular)
   Genes: BCAT1 or BCAT2
   KEGG R01090

29. L-Valine:2-oxoglutarate aminotransferase, EC 2.6.1.42, 2.6.1.6
   3-methyl-2-oxobutanoate + L-glutamate ⇌ L-valine zwitterion + 2-oxoglutarate  (intracellular)
   Genes: BCAT1 or BCAT2
   KEGG R01214

30. L-Isoleucine:2-oxoglutarate aminotransferase, EC 2.6.1.42, 2.6.1.67
   2-oxoglutarate + L-isoleucine zwitterion ⇌ (S)-3-methyl-2-oxovalerate + L-glutamate  (intracellular)
   Genes: BCAT1 or BCAT2 or IL4I1
   KEGG R02199

31. L-Isoleucine:oxygen oxidoreductase (deaminating), EC 1.4.3.2
   H2O + L-isoleucine zwitterion + dioxygen ⇌ NH4(+) + hydrogen peroxide + (S)-3-methyl-2-oxovalerate  (intracellular)
   Genes: IL4I1 or BCAT1 or BCAT2
   KEGG R02197

32. L-Valine:NAD+ oxidoreductase(deaminating), EC 1.4.1.23, 1.4.1.9
   H(+) + NADH(2-) + NH4(+) + 3-methyl-2-oxobutanoate ⇌ L-valine zwitterion + H2O + NAD(+)  (intracellular)
   Genes: BCAT1 or BCAT2
   KEGG R01434

33. L-3-amino-isobutanoate:2-oxoglutarate aminotransferase, EC 2.6.1.22
   2-oxoglutarate + (S)-3-aminoisobutyric acid zwitterion ⇌ L-glutamate + (S)-methylmalonate semialdehyde  (intracellular)
   Genes: ABAT
   KEGG R04188

34. 2-methylpropanoyl-CoA:(acceptor) 2,3-oxidoreductase, EC 1.3.8.1, 1.3.8.7, 1.3.99.-, 1.3.99.12
   AH2 + methacrylyl-CoA ⇌ isobutyryl-CoA + an oxidized electron acceptor  (intracellular)
   Genes: ACADSB or ACADM or ACADS or ACAD8
   KEGG R02661

35. (S)-2-methylbutanoyl-CoA:acceptor 2,3-oxidoreductase, EC 1.3.8.1, 1.3.8.7, 1.3.99.12, 1.3.99.2, 1.3.99.3
   AH2 + 2-methylbut-2-enoyl-CoA ⇌ 2-methylbutanoyl-CoA + an oxidized electron acceptor  (intracellular)
   Genes: ACADSB or ACADM or ACADS
   KEGG R03172

36. (R)-Methylmalonyl-CoA CoA-carbonylmutase, EC 5.4.99.2
   succinyl-CoA(5-) ⇌ (R)-methylmalonyl-CoA(5-)  (intracellular)
   Genes: MMUT
   KEGG R00833

37. Methylmalonyl-CoA epimerase, EC 5.1.99.1
   (R)-methylmalonyl-CoA(5-) ⇌ (S)-methylmalonyl-CoA(5-)  (intracellular)
   Genes: MCEE
   KEGG R02765

38. (S)-3-Hydroxyisobutyryl-CoA hydro-lyase, EC 4.2.1.17
   H2O + methacrylyl-CoA ⇌ (S)-3-hydroxyisobutyryl-CoA  (intracellular)
   Genes: HADHA or EHHADH or ECHS1
   KEGG R04224

39. (S)-3-Hydroxyisobutyryl-CoA hydrolase, EC 3.1.2.4
   H2O + (S)-3-hydroxyisobutyryl-CoA ⇌ H(+) + CoA + 3-hydroxy-2-isobutyrate  (intracellular)
   Genes: HIBCH
   KEGG R05064

Genes: DLD, OGDH, DLST, OGDHL, ACAT1, LOC708750, HMGCS1, HMGCS2, HMGCL, HMGCLL1, OXCT1, BCKDHA, BCKDHB, AUH, MCCC2, MCCC1, HADHA, EHHADH, ECHS1, IVD, ACADM, BCAT1, BCAT2, ACAA1, HADHB, ACAA2, HADH, HIBADH, ACADSB, ACADS, ACAD8, DBT, IL4I1, MMUT, MCEE, PCCA, PCCB, AOX1, AOX4, AOX2, ALDH9A1, ALDH7A1, ALDH3A2, ALDH2, LOC716090, ALDH1B1, ALDH6A1, ABAT, HSD17B10, HIBCH

Subsystem: Valine, leucine and isoleucine degradation